AGORA2 Streptococcus pneumoniae GA04672: Tyrosine metabolism
Organism: Streptococcus pneumoniae GA04672
3 reactions and 4 genes.

reaction | equation | compartment | EC | gene rule | PMID
PPND: prephenate dehydrogenase | NAD+ + Prephenate -> 3-(4-hydroxyphenyl)pyruvate + CO2 + NADH | cytosol | 1.3.1.12 | 1069627.3.1298_15.peg | -
TYRTA: Tyrosine Transaminase | 2-Oxoglutarate + L-tyrosine <-> 3-(4-hydroxyphenyl)pyruvate + L-glutamate | cytosol | 2.6.1.1, 2.6.1.5, 2.6.1.57, 2.6.1.9 | 1069627.3.1478_21.peg or 1069627.3.38_18.peg | -
PPND2: PrephenateNADP+ oxidoreductase(decarboxylating) | NADP+ + Prephenate -> 3-(4-hydroxyphenyl)pyruvate + CO2 + NADPH | cytosol | 1.3.1.13 | CN26_RS09395 | -

Genes: 1069627.3.1298_15.peg, CN26_RS09395, 1069627.3.1478_21.peg, 1069627.3.38_18.peg